AGORA2 Escherichia coli Jurua 18 11: Nucleotide salvage pathway
Organism: Escherichia coli Jurua 18 11
4 reactions and 6 genes.

- Adenine + 5-Phospho-alpha-D-ribose 1-diphosphate -> AMP + Diphosphate in the cytosol. Adenine Phosphoribosyltransferase (EC 2.4.2.7, 2.4.2.8), encoded by ECJURUA1811_RS02830 or WP_000127356.1.
- Guanine + 5-Phospho-alpha-D-ribose 1-diphosphate -> GMP + Diphosphate in the cytosol. Guanine Phosphoribosyltransferase (EC 2.4.2.22, 2.4.2.7, 2.4.2.8), encoded by ECJURUA1811_RS00300 or ECJURUA1811_RS01815.
- Hypoxanthine + 5-Phospho-alpha-D-ribose 1-diphosphate -> IMP + Diphosphate in the cytosol. Hypoxanthine Phosphoribosyltransferase (Hypoxanthine) (EC 2.4.2.8), encoded by ECJURUA1811_RS00300.
- 5-Phospho-alpha-D-ribose 1-diphosphate + uracil -> Diphosphate + UMP in the cytosol. uracil phosphoribosyltransferase (EC 2.4.2.9), encoded by unknown gene and (WP_001295473.1 or ECJURUA1811_RS13595).

Genes: ECJURUA1811_RS02830, WP_000127356.1, ECJURUA1811_RS00300, ECJURUA1811_RS01815, WP_001295473.1, ECJURUA1811_RS13595